One subsystem of AGORA2 Staphylococcus aureus M0006, a genome-scale metabolic model of Staphylococcus aureus M0006, version 2.01: 11 reactions and 10 genes.

1. acyl-carrier protein synthase, EC 2.7.8.7
   apoprotein + CoA -> acyl carrier protein + H+ + adenosine 3,5-bismonophosphate(4-)  (cytosol)
   Genes: UEU_RS04850

2. 3-methyl-2-oxobutanoate hydroxymethyltransferase, EC 2.1.2.11
   3-methyl-2-oxobutanoate + H2O + 5,10-Methylenetetrahydrofolate -> 2-Dehydropantoate + 5,6,7,8-Tetrahydrofolate  (cytosol)
   Genes: 1158507.3.665.peg

3. 2-dehydropantoate 2-reductase, EC 1.1.1.169
   2-Dehydropantoate + H+ + NADPH -> NADP+ + (R)-Pantoate  (cytosol)
   Genes: 1158507.3.509.peg or 1158507.3.666.peg

4. pantothenate synthase, EC 6.3.2.1
   beta-alanine + ATP + (R)-Pantoate -> AMP + H+ + (R)-Pantothenate + Diphosphate  (cytosol)
   Genes: 1158507.3.664.peg

5. Pantothenate Kinase, EC 2.7.1.33
   ATP + (R)-Pantothenate -> D-4-Phosphopantothenate + ADP + H+  (cytosol)
   Genes: 1158507.3.198_8.peg

6. Phosphopantothenate-Cysteine Ligase, EC 6.3.2.-, 6.3.2.5
   D-4-Phosphopantothenate + ATP + L-cysteine -> N-((R)-4-Phosphopantothenoyl)-L-cysteine + AMP + H+ + Diphosphate  (cytosol)
   Genes: UEU_RS14090

7. Phosphopantothenoylcysteine Decarboxylase, EC 4.1.1.36
   N-((R)-4-Phosphopantothenoyl)-L-cysteine + H+ -> CO2 + Pantetheine 4-phosphate  (cytosol)
   Genes: 1158507.3.1976.peg

8. Phosphopantetheine Adenylyltransferase (Ec 2.7.7.3)
   ATP + H+ + Pantetheine 4-phosphate -> Dephospho-CoA + Diphosphate  (cytosol)
   Genes: 1158507.3.1840_15.peg

9. Dephospho Coenzyme A Kinase, EC 2.7.1.24
   ATP + Dephospho-CoA -> ADP + CoA + H+  (cytosol)
   Genes: 1158507.3.2508_12.peg

10. ATP:Pantothenate 4-Phosphotransferase, EC 2.7.1.33
   ATP + pantetheine <-> ADP + H+ + Pantetheine 4-phosphate  (cytosol)
   Genes: 1158507.3.198_8.peg

11. (R)-4-Phosphopantothenate:L-Cysteine Ligase Ec:6.3.2.5
   D-4-Phosphopantothenate + CTP + L-cysteine -> N-((R)-4-Phosphopantothenoyl)-L-cysteine + CMP + H+ + Diphosphate  (cytosol)
   Genes: 1158507.3.1976.peg

Subsystem: CoA synthesis